Metabolic pathways - Pseudarthrobacter sp. NIBRBAC000502771 (part 2 of 8)
KEGG pathway psni01100
Organism: Pseudarthrobacter sp. NIBRBAC000502771 (Prokaryotes > Bacteria > Actinomycetota > Pseudarthrobacter)
The steps and any description are KEGG's general ones. This genome's genes are matched to them by orthology.

## Methylcitrate cycle (module M00982, complete in this genome)
5) (2S,3R)-3-Hydroxybutane-1,2,3-tricarboxylate <=> Succinate. (2S,3R)-3-Hydroxybutane-1,2,3-tricarboxylate <=> Pyruvate + Succinate (R00409, EC 4.1.3.30). Catalysed by isocitrate/methylisocitrate lyase: aceA (NIBR502771_01835); methylisocitrate lyase: prpB (NIBR502771_18055).
6) Succinate <=> Fumarate. Quinone + Succinate <=> Hydroquinone + Fumarate (R02164, EC 1.3.5.1). Catalysed by succinate dehydrogenase flavoprotein subunit: NIBR502771_19820; succinate dehydrogenase iron-sulfur subunit: NIBR502771_19825; succinate dehydrogenase cytochrome b subunit: sdhC (NIBR502771_19810); succinate dehydrogenase membrane anchor subunit: NIBR502771_19815.
7) Fumarate <=> (S)-Malate. (S)-Malate <=> Fumarate + H2O (R01082, EC 4.2.1.2). Catalysed by fumarate hydratase, class II: NIBR502771_19570.
8) (S)-Malate <=> Oxaloacetate. (S)-Malate + Quinone <=> Oxaloacetate + Hydroquinone (R00361, EC 1.1.5.4). Catalysed by malate dehydrogenase (quinone): NIBR502771_12900.

## Threonine biosynthesis, aspartate => homoserine => threonine (module M00018, complete in this genome)
1) L-Aspartate <=> 4-Phospho-L-aspartate. Reaction R00480 (NIBR502771_01940), as in step 1 of module M00016.
2) 4-Phospho-L-aspartate <=> L-Aspartate 4-semialdehyde. Reaction R02291 (asd), as in step 2 of module M00016.
3) L-Aspartate 4-semialdehyde <=> L-Homoserine. L-Homoserine + NAD+ <=> L-Aspartate 4-semialdehyde + NADH + H+ (R01773, EC 1.1.1.3). Catalysed by homoserine dehydrogenase: NIBR502771_04600, NIBR502771_12550. Alternatively: L-Homoserine + NADP+ <=> L-Aspartate 4-semialdehyde + NADPH + H+ (R01775, EC 1.1.1.3). Catalysed by homoserine dehydrogenase: NIBR502771_04600, NIBR502771_12550.
4) L-Homoserine <=> O-Phospho-L-homoserine. ATP + L-Homoserine <=> ADP + O-Phospho-L-homoserine (R01771, EC 2.7.1.39). Catalysed by homoserine kinase: NIBR502771_12560.
5) O-Phospho-L-homoserine <=> L-Threonine. O-Phospho-L-homoserine + H2O <=> L-Threonine + Orthophosphate (R01466, EC 4.2.3.1). Catalysed by threonine synthase: NIBR502771_12555.

## Betaine degradation, bacteria, betaine => pyruvate (module M00975, complete in this genome)
1) Betaine <=> N,N-Dimethylglycine. Betaine + NADH + H+ + Oxygen <=> N,N-Dimethylglycine + NAD+ + Formaldehyde + H2O (R13016, EC 1.14.13.251). Catalysed by glycine betaine monooxygenase A: NIBR502771_07410; glycine betaine monooxygenase B: NIBR502771_07415.
2) N,N-Dimethylglycine <=> Sarcosine. N,N-Dimethylglycine + Tetrahydrofolate + Oxygen <=> Sarcosine + 5,10-Methylenetetrahydrofolate + Hydrogen peroxide (R01564, EC 1.5.3.10). Catalysed by dimethylglycine oxidase: NIBR502771_07425, NIBR502771_07445.
3) Sarcosine <=> Glycine. Sarcosine + H2O + Oxygen <=> Glycine + Formaldehyde + Hydrogen peroxide (R00610, EC 1.5.3.1). Catalysed by sarcosine oxidase: NIBR502771_06710, NIBR502771_07165; sarcosine oxidase, subunit alpha: NIBR502771_07060; sarcosine oxidase, subunit beta: NIBR502771_07050; sarcosine oxidase, subunit delta: NIBR502771_07055; sarcosine oxidase, subunit gamma: NIBR502771_07065. Alternatively: Sarcosine + Tetrahydrofolate + Oxygen <=> Glycine + 5,10-Methylenetetrahydrofolate + Hydrogen peroxide (R12967, EC 1.5.3.24). Catalysed by sarcosine oxidase, subunit alpha: NIBR502771_07060; sarcosine oxidase, subunit beta: NIBR502771_07050; sarcosine oxidase, subunit delta: NIBR502771_07055; sarcosine oxidase, subunit gamma: NIBR502771_07065.
4) Glycine <=> L-Serine. 5,10-Methylenetetrahydrofolate + Glycine + H2O <=> Tetrahydrofolate + L-Serine (R00945, EC 2.1.2.1). Catalysed by glycine hydroxymethyltransferase: NIBR502771_03015, NIBR502771_07045, NIBR502771_19880.
5) L-Serine <=> Pyruvate. L-Serine <=> Pyruvate + Ammonia (R00220, EC 4.3.1.17, 4.3.1.19). Catalysed by L-serine dehydratase: NIBR502771_00910, NIBR502771_03020, NIBR502771_07070; threonine dehydratase: NIBR502771_07625, NIBR502771_19645.

## Ornithine biosynthesis, glutamate => ornithine (module M00028, complete in this genome)
1) L-Glutamate <=> N-Acetyl-L-glutamate. Acetyl-CoA + L-Glutamate <=> CoA + N-Acetyl-L-glutamate (R00259, EC 2.3.1.1). Catalysed by amino-acid N-acetyltransferase: NIBR502771_03860; glutamate N-acetyltransferase / amino-acid N-acetyltransferase: argJ (NIBR502771_18195); N-acetylglutamate synthase: NIBR502771_14350.
2) N-Acetyl-L-glutamate <=> N-Acetyl-L-glutamate 5-phosphate. ATP + N-Acetyl-L-glutamate <=> ADP + N-Acetyl-L-glutamate 5-phosphate (R02649, EC 2.7.2.8). Catalysed by acetylglutamate kinase: argB (NIBR502771_18190).
3) N-Acetyl-L-glutamate 5-phosphate <=> N-Acetyl-L-glutamate 5-semialdehyde. N-Acetyl-L-glutamate 5-semialdehyde + Orthophosphate + NADP+ <=> N-Acetyl-L-glutamate 5-phosphate + NADPH + H+ (R03443, EC 1.2.1.38). Catalysed by N-acetyl-gamma-glutamyl-phosphate reductase: NIBR502771_18200.
4) N-Acetyl-L-glutamate 5-semialdehyde <=> N-Acetylornithine. N-Acetylornithine + 2-Oxoglutarate <=> N-Acetyl-L-glutamate 5-semialdehyde + L-Glutamate (R02283, EC 2.6.1.11). Catalysed by acetylornithine/N-succinyldiaminopimelate aminotransferase: NIBR502771_18185.
5) N-Acetylornithine <=> L-Ornithine. N-Acetylornithine + L-Glutamate <=> L-Ornithine + N-Acetyl-L-glutamate (R02282, EC 2.3.1.35). Catalysed by glutamate N-acetyltransferase / amino-acid N-acetyltransferase: argJ.

## Guanine ribonucleotide biosynthesis, IMP => GDP,GTP (module M00050, complete in this genome)
1) IMP <=> Xanthosine 5'-phosphate. IMP + NAD+ + H2O <=> Xanthosine 5'-phosphate + NADH + H+ (R01130, EC 1.1.1.205). Catalysed by IMP dehydrogenase: guaB (NIBR502771_11320), NIBR502771_11340.
2) Xanthosine 5'-phosphate <=> GMP. ATP + Xanthosine 5'-phosphate + Ammonia <=> AMP + Diphosphate + GMP (R01230, EC 6.3.5.2). Catalysed by GMP synthase (glutamine-hydrolysing): guaA (NIBR502771_11365), NIBR502771_19215. Alternatively: ATP + Xanthosine 5'-phosphate + L-Glutamine + H2O <=> AMP + Diphosphate + GMP + L-Glutamate (R01231, EC 6.3.5.2). Catalysed by GMP synthase (glutamine-hydrolysing): guaA, NIBR502771_19215.
3) GMP <=> GDP. ATP + GMP <=> ADP + GDP (R00332, EC 2.7.4.8). Catalysed by guanylate kinase: NIBR502771_14475.
4) GDP <=> GTP. ATP + GDP <=> ADP + GTP (R00330, EC 2.7.4.6). Catalysed by nucleoside-diphosphate kinase: NIBR502771_13675.

## Pyrimidine ribonucleotide biosynthesis, UMP => UDP/UTP,CDP/CTP (module M00052, complete in this genome)
1) UMP <=> UDP. ATP + UMP <=> ADP + UDP (R00158, EC 2.7.4.22). Catalysed by uridylate kinase: NIBR502771_18780.
2) UDP <=> UTP. ATP + UDP <=> ADP + UTP (R00156, EC 2.7.4.6). Catalysed by nucleoside-diphosphate kinase: NIBR502771_13675.
3) UTP <=> CTP. ATP + UTP + Ammonia <=> ADP + Orthophosphate + CTP (R00571, EC 6.3.4.2). Catalysed by CTP synthase: NIBR502771_18080. Alternatively: ATP + UTP + L-Glutamine + H2O <=> ADP + Orthophosphate + CTP + L-Glutamate (R00573, EC 6.3.4.2). Catalysed by CTP synthase: NIBR502771_18080.
4) CTP <=> CDP. ATP + CDP <=> ADP + CTP (R00570, EC 2.7.4.6). Catalysed by nucleoside-diphosphate kinase: NIBR502771_13675.

## Citrate cycle, second carbon oxidation, 2-oxoglutarate => oxaloacetate (module M00011, complete in this genome)
1) 2-Oxoglutarate + Enzyme N6-(lipoyl)lysine => [Dihydrolipoyllysine-residue succinyltransferase] S-succinyldihydrolipoyllysine. 2-Oxoglutarate + Thiamin diphosphate <=> 3-Carboxy-1-hydroxypropyl-ThPP + CO2 (R00621, EC 1.2.4.2). Catalysed by multifunctional 2-oxoglutarate metabolism enzyme: NIBR502771_12440. Then: 3-Carboxy-1-hydroxypropyl-ThPP + Enzyme N6-(lipoyl)lysine <=> [Dihydrolipoyllysine-residue succinyltransferase] S-succinyldihydrolipoyllysine + Thiamin diphosphate (R03316, EC 1.2.4.2). Catalysed by multifunctional 2-oxoglutarate metabolism enzyme: NIBR502771_12440. Alternatively: 2-Oxoglutarate + Enzyme N6-(lipoyl)lysine <=> [Dihydrolipoyllysine-residue succinyltransferase] S-succinyldihydrolipoyllysine + CO2 (R01700, EC 1.2.4.2). Catalysed by multifunctional 2-oxoglutarate metabolism enzyme: NIBR502771_12440.
2) [Dihydrolipoyllysine-residue succinyltransferase] S-succinyldihydrolipoyllysine => Succinyl-CoA + Enzyme N6-(dihydrolipoyl)lysine. Succinyl-CoA + Enzyme N6-(dihydrolipoyl)lysine <=> CoA + [Dihydrolipoyllysine-residue succinyltransferase] S-succinyldihydrolipoyllysine (R02570, EC 2.3.1.61). Catalysed by multifunctional 2-oxoglutarate metabolism enzyme: NIBR502771_12440.
3) Enzyme N6-(dihydrolipoyl)lysine <=> Enzyme N6-(lipoyl)lysine. Enzyme N6-(dihydrolipoyl)lysine + NAD+ <=> Enzyme N6-(lipoyl)lysine + NADH + H+ (R07618, EC 1.8.1.4). Catalysed by dihydrolipoyl dehydrogenase: lpdA (NIBR502771_17500).
4) Succinyl-CoA <=> Succinate. ATP + Succinate + CoA <=> ADP + Orthophosphate + Succinyl-CoA (R00405, EC 6.2.1.5). Catalysed by succinyl-CoA synthetase alpha subunit: sucD (NIBR502771_00675); succinyl-CoA synthetase beta subunit: sucC (NIBR502771_00680).
5) Succinate <=> Fumarate. Reaction R02164 (NIBR502771_19820, NIBR502771_19825, sdhC, NIBR502771_19815), as in step 6 of module M00982.
6) Fumarate <=> (S)-Malate. Reaction R01082 (NIBR502771_19570), as in step 7 of module M00982.
7) (S)-Malate <=> Oxaloacetate. Reaction R00361 (NIBR502771_12900), as in step 8 of module M00982.

## NAD biosynthesis, aspartate => quinolinate => NAD (module M00115, complete in this genome)
1) L-Aspartate <=> Iminoaspartate. L-Aspartate + Oxygen <=> Iminoaspartate + Hydrogen peroxide (R00481, EC 1.4.3.16). Catalysed by L-aspartate oxidase: nadB (NIBR502771_12850).
2) Iminoaspartate <=> Quinolinate. Quinolinate + 2 H2O + Orthophosphate <=> Iminoaspartate + Glycerone phosphate (R04292, EC 2.5.1.72). Catalysed by quinolinate synthase: nadA (NIBR502771_12845).
3) Quinolinate <=> Nicotinate D-ribonucleotide. Nicotinate D-ribonucleotide + Diphosphate + CO2 <=> Quinolinate + 5-Phospho-alpha-D-ribose 1-diphosphate (R03348, EC 2.4.2.19). Catalysed by nicotinate-nucleotide pyrophosphorylase (carboxylating): NIBR502771_12855.
4) Nicotinate D-ribonucleotide <=> Deamino-NAD+. ATP + Nicotinate D-ribonucleotide <=> Diphosphate + Deamino-NAD+ (R03005, EC 2.7.7.18). Catalysed by nicotinate-nucleotide adenylyltransferase: NIBR502771_13725.
5) Deamino-NAD+ <=> NAD+. ATP + Deamino-NAD+ + Ammonia <=> AMP + Diphosphate + NAD+ (R00189, EC 6.3.1.5). Catalysed by NAD+ synthase: nadE (NIBR502771_02445).

## Coenzyme A biosynthesis, pantothenate => CoA (module M00120, complete in this genome)
1) Pantothenate <=> D-4'-Phosphopantothenate. ATP + Pantothenate <=> ADP + D-4'-Phosphopantothenate (R03018, EC 2.7.1.33). Catalysed by type I pantothenate kinase: NIBR502771_11150.
2) D-4'-Phosphopantothenate <=> (R)-4'-Phosphopantothenoyl-L-cysteine. CTP + D-4'-Phosphopantothenate + L-Cysteine <=> CMP + Diphosphate + (R)-4'-Phosphopantothenoyl-L-cysteine (R04231, EC 6.3.2.5). Catalysed by phosphopantothenoylcysteine decarboxylase / phosphopantothenate---cysteine ligase: coaBC (NIBR502771_14485).
3) (R)-4'-Phosphopantothenoyl-L-cysteine <=> Pantetheine 4'-phosphate. (R)-4'-Phosphopantothenoyl-L-cysteine <=> Pantetheine 4'-phosphate + CO2 (R03269, EC 4.1.1.36). Catalysed by phosphopantothenoylcysteine decarboxylase / phosphopantothenate---cysteine ligase: coaBC.
4) Pantetheine 4'-phosphate <=> Dephospho-CoA. ATP + Pantetheine 4'-phosphate <=> Diphosphate + Dephospho-CoA (R03035, EC 2.7.7.3). Catalysed by pantetheine-phosphate adenylyltransferase: coaD (NIBR502771_13140).
5) Dephospho-CoA <=> CoA. ATP + Dephospho-CoA <=> ADP + CoA (R00130, EC 2.7.1.24). Catalysed by dephospho-CoA kinase: NIBR502771_15415.

## GABA (gamma-Aminobutyrate) shunt (module M00027, complete in this genome)
1) L-Glutamate <=> 4-Aminobutanoate. L-Glutamate <=> 4-Aminobutanoate + CO2 (R00261, EC 4.1.1.15). Catalysed by glutamate decarboxylase: NIBR502771_09735.
2) 4-Aminobutanoate <=> Succinate semialdehyde. 4-Aminobutanoate + 2-Oxoglutarate <=> Succinate semialdehyde + L-Glutamate (R01648, EC 2.6.1.19). Catalysed by 4-aminobutyrate aminotransferase / (S)-3-amino-2-methylpropionate transaminase / 5-aminovalerate transaminase: gabT (NIBR502771_10285).
3) Succinate semialdehyde <=> Succinate. Succinate semialdehyde + NAD+ + H2O <=> Succinate + NADH + H+ (R00713, EC 1.2.1.16). Catalysed by succinate-semialdehyde dehydrogenase / glutarate-semialdehyde dehydrogenase: NIBR502771_06990, NIBR502771_17210, NIBR502771_19445. Alternatively: Succinate semialdehyde + NADP+ + H2O <=> Succinate + NADPH + H+ (R00714, EC 1.2.1.16, 1.2.1.79). Catalysed by succinate-semialdehyde dehydrogenase / glutarate-semialdehyde dehydrogenase: NIBR502771_06990, NIBR502771_17210, NIBR502771_19445.

## Adenine ribonucleotide biosynthesis, IMP => ADP,ATP (module M00049, complete in this genome)
1) IMP <=> N6-(1,2-Dicarboxyethyl)-AMP. GTP + IMP + L-Aspartate <=> GDP + Orthophosphate + N6-(1,2-Dicarboxyethyl)-AMP (R01135, EC 6.3.4.4). Catalysed by adenylosuccinate synthase: NIBR502771_02375.
2) N6-(1,2-Dicarboxyethyl)-AMP <=> AMP. N6-(1,2-Dicarboxyethyl)-AMP <=> Fumarate + AMP (R01083, EC 4.3.2.2). Catalysed by adenylosuccinate lyase: purB (NIBR502771_05935).
3) AMP <=> ADP. ATP + AMP <=> 2 ADP (R00127, EC 2.7.4.3). Catalysed by adenylate kinase: NIBR502771_08195, NIBR502771_10950.
4) ADP <=> ATP. ATP + NDP <=> ADP + Nucleoside triphosphate (R00331, EC 2.7.4.6). Catalysed by nucleoside-diphosphate kinase: NIBR502771_13675.

## C1-unit interconversion, prokaryotes (module M00140, complete in this genome)
1) Tetrahydrofolate <=> 5,10-Methylenetetrahydrofolate. Reaction R00945 (NIBR502771_03015, NIBR502771_07045, NIBR502771_19880), as in step 4 of module M00975.
2) 5,10-Methylenetetrahydrofolate <=> 5,10-Methenyltetrahydrofolate. 5,10-Methylenetetrahydrofolate + NADP+ <=> 5,10-Methenyltetrahydrofolate + NADPH (R01220, EC 1.5.1.5). Catalysed by methylenetetrahydrofolate dehydrogenase (NADP+) / methenyltetrahydrofolate cyclohydrolase: NIBR502771_07435, NIBR502771_19875.
3) 5,10-Methenyltetrahydrofolate <=> 10-Formyltetrahydrofolate. 5,10-Methenyltetrahydrofolate + H2O <=> 10-Formyltetrahydrofolate + H+ (R01655, EC 3.5.4.9). Catalysed by methylenetetrahydrofolate dehydrogenase (NADP+) / methenyltetrahydrofolate cyclohydrolase: NIBR502771_07435, NIBR502771_19875; methenyltetrahydrofolate cyclohydrolase: NIBR502771_07440.
4) 10-Formyltetrahydrofolate <=> Tetrahydrofolate. Tetrahydrofolate + Formate + ATP <=> ADP + Orthophosphate + 10-Formyltetrahydrofolate (R00943, EC 6.3.4.3). Catalysed by formate--tetrahydrofolate ligase: NIBR502771_11215.

## Histidine degradation, histidine => N-formiminoglutamate => glutamate (module M00045, complete in this genome)
1) L-Histidine <=> Urocanate. L-Histidine <=> Urocanate + Ammonia (R01168, EC 4.3.1.3). Catalysed by histidine ammonia-lyase: hutH (NIBR502771_02710).
2) Urocanate <=> 4-Imidazolone-5-propanoate. 4-Imidazolone-5-propanoate <=> Urocanate + H2O (R02914, EC 4.2.1.49). Catalysed by urocanate hydratase: NIBR502771_02715.
3) 4-Imidazolone-5-propanoate <=> N-Formimino-L-glutamate. 4-Imidazolone-5-propanoate + H2O <=> N-Formimino-L-glutamate (R02288, EC 3.5.2.7). Catalysed by imidazolonepropionase: NIBR502771_19005.
4) N-Formimino-L-glutamate <=> N-Formyl-L-glutamate. Reaction R02286. No gene is listed for this step.
5) N-Formyl-L-glutamate <=> L-Glutamate. Reaction R00525. No gene is listed for this step.
Alternative to steps 4-5: N-Formimino-L-glutamate <=> L-Glutamate. N-Formimino-L-glutamate + H2O <=> L-Glutamate + Formamide (R02285, EC 3.5.3.8). Catalysed by formiminoglutamase: hutG (NIBR502771_02660).

## UDP-Glc biosynthesis, Glc => UDP-Glc (module M00549, complete in this genome)
1) alpha-D-Glucose <=> alpha-D-Glucose 6-phosphate. Reaction R01786 (NIBR502771_07705), as in step 1 of module M00001. Alternatively: Reaction R02189 (NIBR502771_17600), as in step 1 of module M00001.
2) alpha-D-Glucose 6-phosphate <=> D-Glucose 1-phosphate. D-Glucose 1-phosphate <=> alpha-D-Glucose 6-phosphate (R00959, EC 5.4.2.2). Catalysed by phosphoglucomutase: NIBR502771_04160.
3) D-Glucose 1-phosphate <=> UDP-glucose. UTP + D-Glucose 1-phosphate <=> Diphosphate + UDP-glucose (R00289, EC 2.7.7.9). Catalysed by UTP--glucose-1-phosphate uridylyltransferase: galU (NIBR502771_09580), galU (NIBR502771_11390).

## Betaine biosynthesis, choline => betaine (module M00555, complete in this genome)
1) Choline <=> Betaine aldehyde. Choline + Oxygen <=> Betaine aldehyde + Hydrogen peroxide (R01022, EC 1.1.3.17). Catalysed by choline oxidase: NIBR502771_06600.
2) Betaine aldehyde <=> Betaine. Betaine aldehyde + NAD+ + H2O <=> Betaine + NADH + 2 H+ (R02565, EC 1.2.1.8). Catalysed by betaine-aldehyde dehydrogenase: NIBR502771_06605, NIBR502771_10280. Alternatively: Betaine aldehyde + NADP+ + H2O <=> Betaine + NADPH + 2 H+ (R02566, EC 1.2.1.8). Catalysed by betaine-aldehyde dehydrogenase: NIBR502771_06605, NIBR502771_10280. Alternatively: Betaine aldehyde + Oxygen + H2O <=> Betaine + Hydrogen peroxide (R08211, EC 1.1.3.17). Catalysed by choline oxidase: NIBR502771_06600.

## Glycine cleavage system (module M00621, complete in this genome)
1) Glycine + Lipoylprotein <=> [Protein]-S8-aminomethyldihydrolipoyllysine + CO2 (R03425, EC 1.4.4.2). Catalysed by glycine cleavage system P protein (glycine dehydrogenase): gcvP (NIBR502771_00920), gcvP (NIBR502771_03000).
2) [Protein]-S8-aminomethyldihydrolipoyllysine + Tetrahydrofolate <=> Dihydrolipoylprotein + 5,10-Methylenetetrahydrofolate + Ammonia (R04125, EC 2.1.2.10). Catalysed by glycine cleavage system T protein (aminomethyltransferase): gcvT (NIBR502771_00915), gcvT (NIBR502771_03005).
3) Dihydrolipoylprotein <=> Lipoylprotein. Dihydrolipoylprotein + NAD+ <=> Lipoylprotein + NADH + H+ (R03815, EC 1.8.1.4). Catalysed by dihydrolipoyl dehydrogenase: lpdA.
4) From the substrate of step 2: Glycine + Tetrahydrofolate <=> Ammonia + 5,10-Methylenetetrahydrofolate. Glycine + Tetrahydrofolate + NAD+ <=> 5,10-Methylenetetrahydrofolate + Ammonia + CO2 + NADH + H+ (R01221, EC 1.4.1.27). Catalysed by glycine cleavage system P protein (glycine dehydrogenase): gcvP; dihydrolipoyl dehydrogenase: lpdA; glycine cleavage system T protein (aminomethyltransferase): gcvT; glycine cleavage system H protein: gcvH (NIBR502771_03010), gcvH (NIBR502771_17835).

## Galactose degradation, Leloir pathway, galactose => alpha-D-glucose-1P (module M00632, complete in this genome)
1) D-Galactose <=> alpha-D-Galactose (R10619, EC 5.1.3.3). Catalysed by aldose 1-epimerase: NIBR502771_13495, NIBR502771_15690, NIBR502771_19655.
2) alpha-D-Galactose <=> alpha-D-Galactose 1-phosphate. ATP + alpha-D-Galactose <=> ADP + alpha-D-Galactose 1-phosphate (R01092, EC 2.7.1.6). Catalysed by galactokinase: galK (NIBR502771_19665).
3) alpha-D-Galactose 1-phosphate + UDP-glucose <=> UDP-alpha-D-galactose + D-Glucose 1-phosphate. UDP-glucose + alpha-D-Galactose 1-phosphate <=> D-Glucose 1-phosphate + UDP-alpha-D-galactose (R00955, EC 2.7.7.12). Catalysed by UDPglucose--hexose-1-phosphate uridylyltransferase: galT (NIBR502771_19660).
4) UDP-alpha-D-galactose <=> UDP-glucose. UDP-glucose <=> UDP-alpha-D-galactose (R00291, EC 5.1.3.2). Catalysed by UDP-glucose 4-epimerase: galE (NIBR502771_11595).

## Leucine biosynthesis, 2-oxoisovalerate => 2-oxoisocaproate (module M00432, complete in this genome)
1) 3-Methyl-2-oxobutanoic acid + Acetyl-CoA <=> alpha-Isopropylmalate. alpha-Isopropylmalate + CoA <=> Acetyl-CoA + 3-Methyl-2-oxobutanoic acid + H2O (R01213, EC 2.3.3.13). Catalysed by 2-isopropylmalate synthase: leuA (NIBR502771_14650).
2) alpha-Isopropylmalate => (2R,3S)-3-Isopropylmalate. alpha-Isopropylmalate <=> 2-Isopropylmaleate + H2O (R03968, EC 4.2.1.33). Catalysed by 3-isopropylmalate/(R)-2-methylmalate dehydratase large subunit: leuC (NIBR502771_13075); 3-isopropylmalate/(R)-2-methylmalate dehydratase small subunit: leuD (NIBR502771_13080). Then: (2R,3S)-3-Isopropylmalate <=> 2-Isopropylmaleate + H2O (R04001, EC 4.2.1.33). Catalysed by 3-isopropylmalate/(R)-2-methylmalate dehydratase large subunit: leuC; 3-isopropylmalate/(R)-2-methylmalate dehydratase small subunit: leuD.
3) (2R,3S)-3-Isopropylmalate <=> 4-Methyl-2-oxopentanoate. (2R,3S)-3-Isopropylmalate + NAD+ <=> (2S)-2-Isopropyl-3-oxosuccinate + NADH + H+ (R04426, EC 1.1.1.85). Catalysed by 3-isopropylmalate dehydrogenase: NIBR502771_13005. Then: 4-Methyl-2-oxopentanoate + CO2 <=> (2S)-2-Isopropyl-3-oxosuccinate (R01652). Non-enzymatic.

## dTDP-L-Rha biosynthesis, Glc-1P => dTDP-L-Rha (module M00793, complete in this genome)
1) D-Glucose 1-phosphate <=> dTDP-glucose. dTTP + D-Glucose 1-phosphate <=> Diphosphate + dTDP-glucose (R02328, EC 2.7.7.24). Catalysed by glucose-1-phosphate thymidylyltransferase: rfbA (NIBR502771_12260).
2) dTDP-glucose <=> dTDP-4-oxo-6-deoxy-D-glucose. dTDP-glucose <=> dTDP-4-oxo-6-deoxy-D-glucose + H2O (R06513, EC 4.2.1.46). Catalysed by dTDP-glucose 4,6-dehydratase: rfbB (NIBR502771_12255).
3) dTDP-4-oxo-6-deoxy-D-glucose <=> dTDP-4-dehydro-beta-L-rhamnose (R06514, EC 5.1.3.13). Catalysed by dTDP-4-dehydrorhamnose 3,5-epimerase/reductase: NIBR502771_12250.
4) dTDP-4-dehydro-beta-L-rhamnose <=> dTDP-L-rhamnose. dTDP-L-rhamnose + NADP+ <=> dTDP-4-dehydro-beta-L-rhamnose + NADPH + H+ (R02777, EC 1.1.1.133). Catalysed by dTDP-4-dehydrorhamnose 3,5-epimerase/reductase: NIBR502771_12250.

## Lipoic acid biosynthesis, plants and bacteria, octanoyl-ACP => dihydrolipoyl-E2/H (module M00881, complete in this genome)
1) Octanoyl-[acp] <=> [Lipoyl-carrier protein E2]-N6-octanoyl-L-lysine. Octanoyl-[acp] + Lipoyl-carrier protein E2 <=> [Lipoyl-carrier protein E2]-N6-octanoyl-L-lysine + Acyl-carrier protein (R12427, EC 2.3.1.181). Catalysed by lipoyl(octanoyl) transferase: lipB (NIBR502771_17535).
2) [Lipoyl-carrier protein E2]-N6-octanoyl-L-lysine <=> Enzyme N6-(dihydrolipoyl)lysine. [Lipoyl-carrier protein E2]-N6-octanoyl-L-lysine + [Fe-S] cluster scaffold protein carrying a [4Fe-4S]2+ cluster + 2 S-Adenosyl-L-methionine + 2 Reduced [2Fe-2S] ferredoxin + 8 H+ <=> Enzyme N6-(dihydrolipoyl)lysine + [Fe-S] cluster scaffold protein + 2 Hydrogen sulfide + 4 Fe2+ + 2 L-Methionine + 2 5'-Deoxyadenosine + 2 Oxidized [2Fe-2S] ferredoxin (R12423, EC 2.8.1.8). Catalysed by lipoyl synthase: lipA (NIBR502771_03025), lipA (NIBR502771_17540).
3) From the substrate of step 1: Octanoyl-[acp] <=> [Glycine cleavage system H]-N6-octanoyl-L-lysine. Octanoyl-[acp] + Glycine cleavage system H <=> [Glycine cleavage system H]-N6-octanoyl-L-lysine + Acyl-carrier protein (R12428, EC 2.3.1.181). Catalysed by lipoyl(octanoyl) transferase: lipB.
4) [Glycine cleavage system H]-N6-octanoyl-L-lysine <=> Dihydrolipoylprotein. [Glycine cleavage system H]-N6-octanoyl-L-lysine + [Fe-S] cluster scaffold protein carrying a [4Fe-4S]2+ cluster + 2 S-Adenosyl-L-methionine + 2 Reduced [2Fe-2S] ferredoxin + 8 H+ <=> Dihydrolipoylprotein + [Fe-S] cluster scaffold protein + 2 Hydrogen sulfide + 4 Fe2+ + 2 L-Methionine + 2 5'-Deoxyadenosine + 2 Oxidized [2Fe-2S] ferredoxin (R12424, EC 2.8.1.8). Catalysed by lipoyl synthase: lipA.

## Serine biosynthesis, glycerate-3P => serine (module M00020, complete in this genome)
1) 3-Phospho-D-glycerate <=> 3-Phosphonooxypyruvate. 3-Phospho-D-glycerate + NAD+ <=> 3-Phosphonooxypyruvate + NADH + H+ (R01513, EC 1.1.1.95). Catalysed by D-3-phosphoglycerate dehydrogenase / 2-oxoglutarate reductase: NIBR502771_12965.
2) 3-Phosphonooxypyruvate <=> O-Phospho-L-serine. O-Phospho-L-serine + 2-Oxoglutarate <=> 3-Phosphonooxypyruvate + L-Glutamate (R04173, EC 2.6.1.52). Catalysed by phosphoserine aminotransferase: NIBR502771_00790.
3) O-Phospho-L-serine <=> L-Serine. O-Phospho-L-serine + H2O <=> L-Serine + Orthophosphate (R00582, EC 3.1.3.3). Catalysed by phosphoserine phosphatase: serB (NIBR502771_15125).

## Proline biosynthesis, glutamate => proline (module M00015, complete in this genome)
1) L-Glutamate <=> L-Glutamyl 5-phosphate. ATP + L-Glutamate <=> ADP + L-Glutamyl 5-phosphate (R00239, EC 2.7.2.11). Catalysed by glutamate 5-kinase: NIBR502771_13710.
2) L-Glutamyl 5-phosphate <=> L-Glutamate 5-semialdehyde. L-Glutamate 5-semialdehyde + Orthophosphate + NADP+ <=> L-Glutamyl 5-phosphate + NADPH + H+ (R03313, EC 1.2.1.41). Catalysed by glutamate-5-semialdehyde dehydrogenase: NIBR502771_13715.
3) L-Glutamate 5-semialdehyde <=> (S)-1-Pyrroline-5-carboxylate. L-Glutamate 5-semialdehyde <=> (S)-1-Pyrroline-5-carboxylate + H2O (R03314). Non-enzymatic.
4) (S)-1-Pyrroline-5-carboxylate <=> L-Proline. L-Proline + NADP+ <=> (S)-1-Pyrroline-5-carboxylate + NADPH + H+ (R01251, EC 1.5.1.2). Catalysed by pyrroline-5-carboxylate reductase: NIBR502771_08635.

## Dissimilatory nitrate reduction, nitrate => ammonia (module M00530, complete in this genome)
1) Nitrate <=> Nitrite. Nitrite + Acceptor + H2O <=> Nitrate + Reduced acceptor (R00798, EC 1.7.99.-). Catalysed by assimilatory nitrate reductase electron transfer subunit: NIBR502771_19235; nitrate reductase / nitrite oxidoreductase, alpha subunit: NIBR502771_10545; nitrate reductase / nitrite oxidoreductase, beta subunit: narH (NIBR502771_10540); assimilatory nitrate reductase catalytic subunit: NIBR502771_19230; nitrate reductase gamma subunit: narI (NIBR502771_10530). Alternatively: Nitrate + Hydroquinone <=> Nitrite + Quinone + H2O (R09497, EC 1.7.5.1). Catalysed by nitrate reductase / nitrite oxidoreductase, alpha subunit: NIBR502771_10545; nitrate reductase / nitrite oxidoreductase, beta subunit: narH; nitrate reductase gamma subunit: narI.
2) Nitrite <=> Ammonia. Ammonia + 3 NAD+ + 2 H2O <=> Nitrite + 3 NADH + 3 H+ (R00787, EC 1.7.1.15). Catalysed by nitrite reductase (NADH) large subunit: nirB (NIBR502771_19300); nitrite reductase (NADH) small subunit: nirD (NIBR502771_19295).

## Arginine biosynthesis, ornithine => arginine (module M00844, complete in this genome)
1) Carbamoyl phosphate + L-Ornithine <=> L-Citrulline. Carbamoyl phosphate + L-Ornithine <=> Orthophosphate + L-Citrulline (R01398, EC 2.1.3.3). Catalysed by ornithine carbamoyltransferase: argF (NIBR502771_18180).
2) L-Citrulline + L-Aspartate <=> N-(L-Arginino)succinate. ATP + L-Citrulline + L-Aspartate <=> AMP + Diphosphate + N-(L-Arginino)succinate (R01954, EC 6.3.4.5). Catalysed by argininosuccinate synthase: NIBR502771_18170.
3) N-(L-Arginino)succinate <=> L-Arginine + Fumarate. N-(L-Arginino)succinate <=> Fumarate + L-Arginine (R01086, EC 4.3.2.1). Catalysed by argininosuccinate lyase: argH (NIBR502771_18165).

## GDP-Man biosynthesis, Fru-6P => GDP-Man (module M01000, complete in this genome)
1) D-Fructose 6-phosphate <=> D-Mannose 6-phosphate. D-Mannose 6-phosphate <=> D-Fructose 6-phosphate (R00772, EC 5.3.1.8). Catalysed by mannose-6-phosphate isomerase: manA (NIBR502771_19545).
2) D-Mannose 6-phosphate <=> D-Mannose 1-phosphate (R01818, EC 5.4.2.8). Catalysed by phosphomannomutase: NIBR502771_01310, NIBR502771_19290.
3) D-Mannose 1-phosphate <=> GDP-mannose. GTP + D-Mannose 1-phosphate <=> Diphosphate + GDP-mannose (R00885, EC 2.7.7.13). Catalysed by mannose-1-phosphate guanylyltransferase: NIBR502771_19805.

## Cysteine biosynthesis, serine => cysteine (module M00021, complete in this genome)
1) L-Serine <=> O-Acetyl-L-serine. L-Serine + Acetyl-CoA <=> O-Acetyl-L-serine + CoA (R00586, EC 2.3.1.30). Catalysed by serine O-acetyltransferase: cysE (NIBR502771_13380).
2) O-Acetyl-L-serine + Hydrogen sulfide <=> L-Cysteine. O-Acetyl-L-serine + Hydrogen sulfide <=> L-Cysteine + Acetate (R00897, EC 2.5.1.47). Catalysed by cysteine synthase: cysK (NIBR502771_13385).

## Phosphate acetyltransferase-acetate kinase pathway, acetyl-CoA => acetate (module M00579, complete in this genome)
1) Acetyl-CoA <=> Acetyl phosphate. Acetyl-CoA + Orthophosphate <=> CoA + Acetyl phosphate (R00230, EC 2.3.1.8). Catalysed by phosphate acetyltransferase: NIBR502771_09055.
2) Acetyl phosphate <=> Acetate. ATP + Acetate <=> ADP + Acetyl phosphate (R00315, EC 2.7.2.1). Catalysed by acetate kinase: NIBR502771_09085.

## Glycogen degradation, glycogen => glucose-6P (module M00855, complete in this genome)
1) Starch <=> D-Glucose 1-phosphate. Starch + Orthophosphate <=> Amylose + D-Glucose 1-phosphate (R02111, EC 2.4.1.1). Catalysed by glycogen phosphorylase: NIBR502771_01090; 4-alpha-glucanotransferase: malQ (NIBR502771_03245); glycogen debranching enzyme: glgX (NIBR502771_01105).
2) D-Glucose 1-phosphate <=> D-Glucose 6-phosphate (R08639, EC 5.4.2.2). Catalysed by phosphoglucomutase: NIBR502771_04160.

## Proline degradation, proline => glutamate (module M00970, complete in this genome)
1) L-Proline <=> (S)-1-Pyrroline-5-carboxylate. L-Proline + Quinone <=> (S)-1-Pyrroline-5-carboxylate + Hydroquinone (R01253, EC 1.5.5.2). Catalysed by RHH-type transcriptional regulator, proline utilization regulon repressor / proline dehydrogenase / delta 1-pyrroline-5-carboxylate dehydrogenase: NIBR502771_06735.
2) (S)-1-Pyrroline-5-carboxylate <=> L-Glutamate 5-semialdehyde. L-Glutamate 5-semialdehyde <=> (S)-1-Pyrroline-5-carboxylate + H2O (R03314). Non-enzymatic.
3) L-Glutamate 5-semialdehyde <=> L-Glutamate. L-Glutamate 5-semialdehyde + NADP+ + H2O <=> L-Glutamate + NADPH + H+ (R13148, EC 1.2.1.88). Catalysed by RHH-type transcriptional regulator, proline utilization regulon repressor / proline dehydrogenase / delta 1-pyrroline-5-carboxylate dehydrogenase: NIBR502771_06735.

## beta-Oxidation (module M00087, partly present)
1) Palmitoyl-CoA <=> trans-Hexadec-2-enoyl-CoA. Palmitoyl-CoA + FAD <=> trans-Hexadec-2-enoyl-CoA + FADH2 (R01279, EC 1.3.3.6). Catalysed by acyl-CoA oxidase: NIBR502771_15050.
2) trans-Hexadec-2-enoyl-CoA <=> (S)-3-Hydroxyhexadecanoyl-CoA. (S)-3-Hydroxyhexadecanoyl-CoA <=> trans-Hexadec-2-enoyl-CoA + H2O (R04738, EC 4.2.1.17). Catalysed by enoyl-CoA hydratase: NIBR502771_02490.
3) (S)-3-Hydroxyhexadecanoyl-CoA <=> 3-Oxopalmitoyl-CoA. Reaction R04737. No gene is listed for this step.
4) 3-Oxopalmitoyl-CoA <=> Tetradecanoyl-CoA + Acetyl-CoA. Tetradecanoyl-CoA + Acetyl-CoA <=> CoA + 3-Oxopalmitoyl-CoA (R03991, EC 2.3.1.16). Catalysed by acetyl-CoA acyltransferase: NIBR502771_17255.
5) Tetradecanoyl-CoA <=> trans-Tetradec-2-enoyl-CoA. Tetradecanoyl-CoA + FAD <=> trans-Tetradec-2-enoyl-CoA + FADH2 (R03990, EC 1.3.3.6). Catalysed by acyl-CoA oxidase: NIBR502771_15050.
6) trans-Tetradec-2-enoyl-CoA <=> (S)-3-Hydroxytetradecanoyl-CoA. (S)-3-Hydroxytetradecanoyl-CoA <=> trans-Tetradec-2-enoyl-CoA + H2O (R04740, EC 4.2.1.17). Catalysed by enoyl-CoA hydratase: NIBR502771_02490.
7) (S)-3-Hydroxytetradecanoyl-CoA <=> 3-Oxotetradecanoyl-CoA. Reaction R04739. No gene is listed for this step.
8) 3-Oxotetradecanoyl-CoA <=> Lauroyl-CoA + Acetyl-CoA. Lauroyl-CoA + Acetyl-CoA <=> CoA + 3-Oxotetradecanoyl-CoA (R03858, EC 2.3.1.16). Catalysed by acetyl-CoA acyltransferase: NIBR502771_17255.
9) Lauroyl-CoA <=> 2-trans-Dodecenoyl-CoA. Lauroyl-CoA + FAD <=> 2-trans-Dodecenoyl-CoA + FADH2 (R03857, EC 1.3.3.6). Catalysed by acyl-CoA oxidase: NIBR502771_15050.
